B_wexlerae (DriesClose/Validation-PaRMMoSaHN): reductive TCA cycle I
Organism: an organism or community that the file does not name
26 reactions and 7 genes.

reaction | equation | compartment | EC | gene rule | PMID
rxn00799_c0: (S)-malate hydro-lyase (fumarate-forming) | L-Malate ⇌ H2O + Fumarate | cytosol | 4.2.1.2 | KMAKEL_05965 | -
rxn08527_c0: fumarate reductase | Fumarate + Menaquinol 8 → Succinate + Menaquinone 8 | cytosol | 1.3.5.1 | (KMAKEL_05360 or KMAKEL_16890) and KMAKEL_10790 | -
rxn00285_c0: Succinate:CoA ligase (ADP-forming) | ATP + CoA + Succinate ⇌ Phosphate + ADP + Succinyl-CoA | cytosol | 6.2.1.5 | - | -
rxn09272_c0: fumarate reductase complex (i.e. FRD, involved in anaerobic respiration, repressed in aerobic respiration) | Succinate + Ubiquinone-8 → Fumarate + Ubiquinol-8 | cytosol | 1.3.5.1 | KMAKEL_05360 or KMAKEL_16890 | -
rxn08528_c0: fumarate reductase | Fumarate + 2-Demethylmenaquinol 8 → Succinate + 2-Demethylmenaquinone 8 | cytosol | 1.3.5.1 | (KMAKEL_05360 or KMAKEL_16890) and KMAKEL_10790 | -
rxn09417_c0: Succinic dehydrogenase | Succinate + Ubiquinone-6 → Fumarate + Ubiquinol-6 | cytosol | 1.3.5.1 | KMAKEL_05360 or KMAKEL_16890 | -
rxn13706_c0: succinate dehydrogenase (menaquinol 7:0 proton) | Fumarate [cytosol] + mql7 [extracellular space] ⇌ Succinate [cytosol] + Menaquinone 7 [extracellular space] | several | 1.3.5.1 | (KMAKEL_05360 or KMAKEL_16890) and KMAKEL_10790 | -
rxn13707_c0: succinate dehydrogenase (methylmenaquinol 7: 0proton) | Fumarate [cytosol] + methymenaquinol 7 [extracellular space] → Succinate [cytosol] + methylmenaquinone 7 [extracellular space] | several | 1.3.5.1 | (KMAKEL_05360 or KMAKEL_16890) and KMAKEL_10790 | -
rxn00973_c0: citrate hydroxymutase | Citrate ⇌ Isocitrate | cytosol | 4.2.1.3, 4.2.1.4 | KMAKEL_11535 | -
rxn00198_c0: Isocitrate:NADP+ oxidoreductase (decarboxylating) | NADP + Isocitrate → CO2 + 2-Oxoglutarate + NADPH | cytosol | 1.1.1.42 | KMAKEL_16150 | -
rxn01387_c0: Isocitrate:NADP+ oxidoreductase (decarboxylating) | NADP + Isocitrate ⇌ H+ + NADPH + Oxalosuccinate | cytosol | 1.1.1.42 | KMAKEL_16150 | -
rxn00199_c0: oxalosuccinate carboxy-lyase (2-oxoglutarate-forming) | H+ + Oxalosuccinate → CO2 + 2-Oxoglutarate | cytosol | 1.1.1.42 | KMAKEL_16150 | -
rxn15278_c0: Isocitrate:NADP+ oxidoreductase | NADP + D-threo-Isocitric acid ⇌ H+ + NADPH + Oxalosuccinate | cytosol | 1.1.1.42 | KMAKEL_16150 | -
rxn15279_c0: Isocitrate:NADP+ oxidoreductase | NADP + D-erythro-Isocitric acid ⇌ H+ + NADPH + Oxalosuccinate | cytosol | 1.1.1.42 | KMAKEL_16150 | -
rxn01388_c0: isocitrate hydro-lyase (cis-aconitate-forming) | Isocitrate ⇌ H2O + cis-Aconitate | cytosol | 4.2.1.3, 4.2.1.4 | KMAKEL_11535 | -
rxn00974_c0: citrate hydro-lyase (cis-aconitate-forming) | Citrate ⇌ H2O + cis-Aconitate | cytosol | 4.2.1.3, 4.2.1.4 | KMAKEL_11535 | -
rxn15280_c0: isocitrate hydro-lyase (cis-aconitate-forming) | D-threo-Isocitric acid ⇌ H2O + cis-Aconitate | cytosol | 4.2.1.3, 4.2.1.4 | KMAKEL_11535 | -
rxn15281_c0: isocitrate hydro-lyase (cis-aconitate-forming) | D-erythro-Isocitric acid ⇌ H2O + cis-Aconitate | cytosol | 4.2.1.3, 4.2.1.4 | KMAKEL_11535 | -
rxn01731_c0: Itaconate:CoA ligase (ADP-forming) | H+ + ATP + CoA + Itaconate ⇌ Phosphate + ADP + Itaconyl-CoA | cytosol | 6.2.1.5 | - | -
rxn15171_c0: citrate hydroxymutase | Citrate ⇌ D-threo-Isocitric acid | cytosol | 4.2.1.3, 4.2.1.4 | KMAKEL_11535 | -
rxn15022_c0: Isocitrate:NADP+ oxidoreductase (decarboxylating) | NADP + D-threo-Isocitric acid → CO2 + 2-Oxoglutarate + NADPH | cytosol | 1.1.1.42 | KMAKEL_16150 | -
rxn15172_c0: citrate hydroxymutase | Citrate ⇌ D-erythro-Isocitric acid | cytosol | 4.2.1.3, 4.2.1.4 | KMAKEL_11535 | -
rxn15023_c0: Isocitrate:NADP+ oxidoreductase (decarboxylating) | NADP + D-erythro-Isocitric acid → CO2 + 2-Oxoglutarate + NADPH | cytosol | 1.1.1.42 | KMAKEL_16150 | -
rxn05938_c0: pyruvate ferredoxin oxidoreductase | H+ + CO2 + Acetyl-CoA + 2 Reducedferredoxin ⇌ Pyruvate + CoA + 2 Oxidizedferredoxin | cytosol | 1.2.7.1, 1.2.7.2 | - | -
rxn10951_c0: PDH2 | 2 H+ + Pyruvate + FMN + CoA → CO2 + Acetyl-CoA + FMNH2 | cytosol | 1.2.7.1, 1.2.7.2 | - | -
rxn05940_c0: 2-oxobutanoate:ferredoxin 2-oxidoreductase (CoA-propionylating) | CoA + 2-Oxobutyrate + 2 Oxidizedferredoxin → H+ + CO2 + Propionyl-CoA + 2 Reducedferredoxin | cytosol | 1.2.7.1, 1.2.7.2 | KMAKEL_18900 | -

Genes: KMAKEL_16150, KMAKEL_05965, KMAKEL_11535, KMAKEL_18900, KMAKEL_05360, KMAKEL_16890, KMAKEL_10790